AGORA2 Salmonella enterica subsp enterica serovar Enteritidis str SE8a: Glutathione metabolism
Organism: Salmonella enterica subsp enterica serovar Enteritidis str SE8a
13 reactions and 24 genes.

1. Alanyl Aminopeptidase (Cys-Gly), EC 3.4.11.1, 3.4.11.2, 3.4.11.23, 3.4.13.-, 3.4.13.18
   L-cysteinylglycine + H2O => L-cysteine + Glycine  (cytosol)
   Genes: (WP_001018214.1 or SEE8A_RS35545) or SEE8A_RS24850 or SEE8A_RS28395 or SEE8A_RS27575 or SEE8A_RS46105 or (WP_000133534.1 or SEE8A_RS26590) or (SEE8A_RS46105 or SEE8A_RS44080)

2. Gamma-Glutamylcysteine Synthetase, EC 6.3.2.2
   ATP + L-cysteine + L-glutamate => ADP + gamma-L-Glutamyl-L-cysteine + H+ + phosphate  (cytosol)
   Genes: SEE8A_RS35930 or WP_001196907.1 or WP_000611821.1

3. Glutathione Synthetase, EC 6.3.2.3
   ATP + gamma-L-Glutamyl-L-cysteine + Glycine => ADP + Reduced glutathione + H+ + phosphate  (cytosol)
   Genes: WP_000593248.1 or SEE8A_RS37345

4. Glutathione: 15-HPETE oxidoreductase
   15(S)-HPETE(1-) + 2 Reduced glutathione <=> Oxidized glutathione + H2O + (15S)-15-Hydroxy-5,8,11-cis-13-trans-eicosatetraenoate  (cytosol)
   Genes: SEE8A_RS42860 or WP_001181567.1

5. glutathione disulfide reductase, EC 1.8.1.7
   2 Reduced glutathione + NADP+ <=> Oxidized glutathione + H+ + NADPH  (cytosol)
   Genes: SEE8A_RS34985

6. Glutathione Peroxidase, EC 1.11.1.9
   2 Reduced glutathione + Hydrogen peroxide => Oxidized glutathione + 2 H2O  (cytosol)
   Genes: (SEE8A_RS42860 or WP_001181567.1) or (SEE8A_RS42860 or WP_001181567.1)

7. Glutathione:poly(4-glutamyl-cysteinyl)glycine 4-glutamylcysteinyltransferase
   (gamma-Glutamylcysteine)n-glycine + Reduced glutathione <=> [Glu(-Cys)]n+1-Gly + Glycine  (cytosol)
   Genes: WP_000805107.1

8. (5-L-Glutamyl)-L-Amino-Acid 5-Glutamyltransferase (Cyclizing), EC 2.3.2.4
   gamma-L-Glutamyl-L-cysteine => 5-oxoprolinate + L-cysteine  (cytosol)
   Genes: WP_001219167.1

9. 5-Oxoproline Amidohydrolase (ATP-Hydrolysing) (Ir), EC 3.5.2.9
   5-oxoprolinate + ATP + 2 H2O => ADP + L-glutamate + H+ + phosphate  (cytosol)
   Genes: SEE8A_RS37430 or WP_000105553.1

10. (5-Glutamyl)-peptide:amino-acid 5-glutamyltransferase, EC 2.3.2.2
   L-3-Cyanoalanine + L-glutamate + H+ <=> gamma-Glutamyl-beta-cyanoalanine + H2O  (cytosol)
   Genes: SEE8A_RS33480

11. (5-Glutamyl)-peptide:amino-acid 5-glutamyltransferase, EC 2.3.2.2
   L-3-Cyanoalanine + L-glutamate + 2 H+ => gamma-Glutamyl-3-aminopropiononitrile + CO2 + H2O  (cytosol)
   Genes: SEE8A_RS33480

12. Gamma-glutamyltransferase, EC 2.3.2.2
   L-cysteinylglycine + L-glutamate => Reduced glutathione + H2O  (cytosol)
   Genes: SEE8A_RS33480

13. trypanothione:hydroperoxide oxidoreductase
   N1,N8-Bis(glutathionyl)spermidine + Hydroperoxide <=> H2O + ROH + Trypanothione disulfide  (cytosol)
   Genes: WP_000152297.1 or WP_001068686.1